One subsystem of 485.9947 (emmamglass/PATHGENN), a genome-scale metabolic model of Neisseria gonorrhoeae: 12 reactions and 7 genes.
The model file names no subsystems; reactions are grouped by the subsystem or pathway that their identifiers have in BiGG, VMH, KEGG or MetaCyc, so a group may be only a fragment of its pathway.
Gene identifiers with a prefix, such as ngo:NGO1243, appear to be sequence matches in KEGG and can belong to other species.

reaction | equation | compartment | EC | gene rule | PMID
3-Hydroxy-2-methylpropanoate:NAD+ oxidoreductase | (2R)-3-hydroxy-2-methylpropanoate + NAD ⇌ (2S)-2-methyl-3-oxopropanoate + NADH + H+ | cytosol | 1.1.1.31, 1.1.1.35 | ngo:NGO1243 or nme:NMB1584 | -
Isovaleryl-Coa Dehydrogenase | Isovaleryl-CoA + FAD ⇌ Dimethylacryloyl-CoA + FADH2 | cytosol | 1.3.8.4, 1.3.99.10, 1.3.99.3 | sphz:E3D81_05400 or bfw:B5J99_17300 | -
Enoyl-Coa Hydratase, 3-Hydroxyisovaleryl-Coa Forming | H2O + Dimethylacryloyl-CoA ⇌ 3-Hydroxyisovaleryl-CoA | cytosol | 4.2.1.17 | dex:HWD60_13890 | -
(S)-3-Hydroxyisobutyryl-CoA hydro-lyase | Methacrylyl-CoA + H2O ⇌ (S)-3-Hydroxyisobutyryl-CoA | cytosol | 4.2.1.17 | dex:HWD60_13890 | -
Unsaturated Acyl-Coa Hydratase | 2-methyl-3-hydroxy-butyryl-CoA ⇌ Tiglyl-CoA + H2O | cytosol | 4.2.1.17 | dex:HWD60_13890 | -
Valine Transaminase | L-Valine + 2-Oxoglutarate ⇌ L-Glutamate + 3-Methyl-2-oxobutanoate | cytosol | 2.6.1.42, 2.6.1.6 | ngo:NGO1665 | -
Isoleucine Transaminase | L-Isoleucine + 2-Oxoglutarate ⇌ L-Glutamate + 3MOP | cytosol | 2.6.1.42 | ngo:NGO1665 | -
BRANCHED-CHAINAMINOTRANSFERLEU-RXN | L-Leucine + 2-Oxoglutarate ⇌ L-Glutamate + 4MOP | cytosol | 2.6.1.42, 2.6.1.6, 2.6.1.67 | ngo:NGO1665 | -
3-methyl-2-oxobutanoate dehydrogenase, 4-Methyl-2-oxopentanoate transforming | 4MOP + TPP + H+ ⇌ 3-Methyl-1-hydroxybutyl-TPP + CO2 | cytosol | 1.2.4.4 | sta:STHERM_c19760 | -
3-methyl-2-oxobutanoate dehydrogenase, 3-Methyl-2-oxopentanoate transforming | TPP + H+ + 3MOP ⇌ 2-Methyl-1-hydroxybutyl-TPP + CO2 | cytosol | 1.2.4.4 | sta:STHERM_c19760 | -
3-methyl-2-oxobutanoate dehydrogenase | TPP + H+ + 3-Methyl-2-oxobutanoate ⇌ CO2 + 2-Methyl-1-hydroxypropyl-TPP | cytosol | 1.2.4.4 | sta:STHERM_c19760 | -
3-methyl-2-oxobutanoate dehydrogenase, 2-Methyl-1-hydroxypropyl-ThPP transforming | 2-Methyl-1-hydroxypropyl-TPP + Lipoamide ⇌ TPP + S-(2-Methylpropionyl)-dihydrolipoamide | cytosol | 1.2.4.4 | sta:STHERM_c19760 | -

Subsystem: Valine, leucine and isoleucine degradation